Pathway: Biosynthesis of secondary metabolites - Actinoplanes sp. NBRC 14428 (part 3 of 3)
KEGG pathway actr01110
Organism: Actinoplanes sp. NBRC 14428 (Prokaryotes > Bacteria > Actinomycetota > Actinoplanes)
Genes are placed on KEGG's reference pathway by orthology. The organism may not use every step.

Further reactions:
Phosphatidylethanolamine <=> Phosphatidyl-N-methylethanolamine. S-Adenosyl-L-methionine + Phosphatidylethanolamine <=> S-Adenosyl-L-homocysteine + Phosphatidyl-N-methylethanolamine (R02056, EC 2.1.1.17). Catalysed by phosphatidylethanolamine/phosphatidyl-N-methylethanolamine N-methyltransferase: Asp14428_14770.
Phosphatidyl-N-methylethanolamine <=> Phosphatidyl-N-dimethylethanolamine. S-Adenosyl-L-methionine + Phosphatidyl-N-methylethanolamine <=> S-Adenosyl-L-homocysteine + Phosphatidyl-N-dimethylethanolamine (R03424, EC 2.1.1.71). Catalysed by phosphatidylethanolamine/phosphatidyl-N-methylethanolamine N-methyltransferase: Asp14428_14770.
Phosphatidyl-N-dimethylethanolamine <=> Phosphatidylcholine. S-Adenosyl-L-methionine + Phosphatidyl-N-dimethylethanolamine <=> S-Adenosyl-L-homocysteine + Phosphatidylcholine (R01320, EC 2.1.1.71). Catalysed by phosphatidylethanolamine/phosphatidyl-N-methylethanolamine N-methyltransferase: Asp14428_14770.
ADP <=> ATP. ATP + NDP <=> ADP + Nucleoside triphosphate (R00331, EC 2.7.4.6). Catalysed by nucleoside-diphosphate kinase: ndkA (Asp14428_30920).
L-Ornithine <=> L-Glutamate 5-semialdehyde. L-Ornithine + 2-Oxoglutarate <=> L-Glutamate 5-semialdehyde + L-Glutamate (R00667, EC 2.6.1.13). Catalysed by ornithine--oxo-acid transaminase: Asp14428_58730.
L-Glutamate 5-semialdehyde <=> L-Glutamyl 5-phosphate. L-Glutamate 5-semialdehyde + Orthophosphate + NADP+ <=> L-Glutamyl 5-phosphate + NADPH + H+ (R03313, EC 1.2.1.41). Catalysed by glutamate-5-semialdehyde dehydrogenase: proA (Asp14428_39180).
N-Acetyl-L-glutamate 5-semialdehyde <=> N-Acetyl-L-glutamate 5-phosphate. N-Acetyl-L-glutamate 5-semialdehyde + Orthophosphate + NADP+ <=> N-Acetyl-L-glutamate 5-phosphate + NADPH + H+ (R03443, EC 1.2.1.38). Catalysed by N-acetyl-gamma-glutamyl-phosphate reductase: argC_2 (Asp14428_72740).
L-Ornithine <=> Putrescine. L-Ornithine <=> Putrescine + CO2 (R00670, EC 4.1.1.17). Catalysed by ornithine decarboxylase: speC (Asp14428_02630), Asp14428_42770, Asp14428_66110.
N-Methylputrescine <=> 1-Methylpyrrolinium. N-Methylputrescine + Oxygen + H+ <=> 1-Methylpyrrolinium + Hydrogen peroxide + Ammonia (R04027, EC 1.4.3.21). Catalysed by primary-amine oxidase: Asp14428_00960.
sn-Glycerol 3-phosphate <=> Glycerone phosphate. sn-Glycerol 3-phosphate + NAD+ <=> Glycerone phosphate + NADH + H+ (R00842, EC 1.1.1.94). Catalysed by glycerol-3-phosphate dehydrogenase (NAD(P)+): gpsA (Asp14428_61220).
sn-Glycerol 3-phosphate <=> Glycerone phosphate. sn-Glycerol 3-phosphate + NADP+ <=> Glycerone phosphate + NADPH + H+ (R00844, EC 1.1.1.94). Catalysed by glycerol-3-phosphate dehydrogenase (NAD(P)+): gpsA.
sn-Glycerol 3-phosphate <=> Glycerone phosphate. sn-Glycerol 3-phosphate + FAD <=> Glycerone phosphate + FADH2 (R00848, EC 1.1.5.3). Catalysed by glycerol-3-phosphate dehydrogenase: Asp14428_52140, Asp14428_66600, Asp14428_77660.
D-Ribulose 5-phosphate <=> D-Xylulose 5-phosphate (R01529, EC 5.1.3.1). Catalysed by ribulose-phosphate 3-epimerase: rpe (Asp14428_72430).
2-Polyprenyl-6-methoxy-1,4-benzoquinone <=> 2-Polyprenyl-3-methyl-6-methoxy-1,4-benzoquinone. 2-Polyprenyl-6-methoxy-1,4-benzoquinone + S-Adenosyl-L-methionine <=> 2-Polyprenyl-3-methyl-6-methoxy-1,4-benzoquinone + S-Adenosyl-L-homocysteine (R08774). Catalysed by demethylmenaquinone methyltransferase / 2-methoxy-6-polyprenyl-1,4-benzoquinol methylase: menG.
D-Fructose 6-phosphate <=> D-Fructose 1,6-bisphosphate. ATP + D-Fructose 6-phosphate <=> ADP + D-Fructose 1,6-bisphosphate (R00756, EC 2.7.1.11). Catalysed by ATP-dependent phosphofructokinase / diphosphate-dependent phosphofructokinase: pfk (Asp14428_25950).
D-Fructose 1,6-bisphosphate <=> Glycerone phosphate + D-Glyceraldehyde 3-phosphate (R01068, EC 4.1.2.13). Catalysed by fructose-bisphosphate aldolase, class II: Asp14428_09140, fba (Asp14428_45960); fructose-bisphosphate aldolase, class I: Asp14428_07950.
D-Glyceraldehyde 3-phosphate <=> Glycerone phosphate (R01015, EC 5.3.1.1). Catalysed by triosephosphate isomerase (TIM): tpiA (Asp14428_24160).
D-Glyceraldehyde 3-phosphate <=> 3-Phospho-D-glyceroyl phosphate. D-Glyceraldehyde 3-phosphate + Orthophosphate + NAD+ <=> 3-Phospho-D-glyceroyl phosphate + NADH + H+ (R01061, EC 1.2.1.12). Catalysed by glyceraldehyde 3-phosphate dehydrogenase (phosphorylating): gap (Asp14428_08310), Asp14428_16250, gapA (Asp14428_24180), Asp14428_27160.
D-Glyceraldehyde 3-phosphate + D-Fructose 6-phosphate <=> D-Erythrose 4-phosphate + D-Xylulose 5-phosphate. D-Fructose 6-phosphate + D-Glyceraldehyde 3-phosphate <=> D-Erythrose 4-phosphate + D-Xylulose 5-phosphate (R01067, EC 2.2.1.1). Catalysed by transketolase: Asp14428_21620, Asp14428_21630, tktA (Asp14428_24040), Asp14428_48460, Asp14428_48470.
D-Glyceraldehyde 3-phosphate + Sedoheptulose 7-phosphate <=> D-Xylulose 5-phosphate + D-Ribose 5-phosphate. Sedoheptulose 7-phosphate + D-Glyceraldehyde 3-phosphate <=> D-Ribose 5-phosphate + D-Xylulose 5-phosphate (R01641, EC 2.2.1.1). Catalysed by transketolase: Asp14428_21620, Asp14428_21630, tktA, Asp14428_48460, Asp14428_48470.
D-Ribose 5-phosphate <=> 5-Phospho-alpha-D-ribose 1-diphosphate. ATP + D-Ribose 5-phosphate <=> AMP + 5-Phospho-alpha-D-ribose 1-diphosphate (R01049, EC 2.7.6.1). Catalysed by ribose-phosphate pyrophosphokinase: prsA (Asp14428_54400), Asp14428_69110.
D-Ribose 5-phosphate <=> D-Ribulose 5-phosphate (R01056, EC 5.3.1.6). Catalysed by ribose 5-phosphate isomerase B: Asp14428_31200.
D-Glyceraldehyde 3-phosphate + Sedoheptulose 7-phosphate <=> D-Erythrose 4-phosphate + D-Fructose 6-phosphate. Sedoheptulose 7-phosphate + D-Glyceraldehyde 3-phosphate <=> D-Erythrose 4-phosphate + D-Fructose 6-phosphate (R08575, EC 2.2.1.2). Catalysed by transaldolase: talA (Asp14428_24050).
D-Fructose 6-phosphate <=> D-Fructose 1,6-bisphosphate. D-Fructose 1,6-bisphosphate + H2O <=> D-Fructose 6-phosphate + Orthophosphate (R00762, EC 3.1.3.11). Catalysed by fructose-1,6-bisphosphatase II: glpX (Asp14428_55350).
D-Fructose 6-phosphate <=> D-Fructose 1,6-bisphosphate. Diphosphate + D-Fructose 6-phosphate <=> Orthophosphate + D-Fructose 1,6-bisphosphate (R00764, EC 2.7.1.90). Catalysed by ATP-dependent phosphofructokinase / diphosphate-dependent phosphofructokinase: pfk.
L-2-Aminoadipate <=> 2-Oxoadipate. L-2-Aminoadipate + 2-Oxoglutarate <=> 2-Oxoadipate + L-Glutamate (R01939, EC 2.6.1.39). Catalysed by 2-aminoadipate transaminase: avtA, Asp14428_48370.
2-Oxoadipate <=> Glutaryl-CoA. 2-Oxoadipate + CoA + NAD+ <=> Glutaryl-CoA + CO2 + NADH + H+ (R01933, EC 1.2.1.-). Catalysed by dihydrolipoyl dehydrogenase: pdhD_1.
Glutaryl-CoA <=> Crotonoyl-CoA. Glutaryl-CoA + Electron-transferring flavoprotein <=> Crotonoyl-CoA + Reduced electron-transferring flavoprotein + CO2 (R02488, EC 1.3.8.6). Catalysed by glutaryl-CoA dehydrogenase: Asp14428_42260.
Cephalosporin C <=> (7R)-7-(5-Carboxy-5-oxopentanoyl)aminocephalosporinate. Cephalosporin C + H2O + Oxygen <=> (7R)-7-(5-Carboxy-5-oxopentanoyl)aminocephalosporinate + Ammonia + Hydrogen peroxide (R07400, EC 1.4.3.3). Catalysed by D-amino-acid oxidase: Asp14428_04650.
Indole <=> L-Tryptophan. L-Serine + Indole <=> L-Tryptophan + H2O (R00674, EC 4.2.1.20). Catalysed by tryptophan synthase alpha chain: trpA; tryptophan synthase beta chain: trpB-2, trpB.
L-Arginine <=> Urea + L-Ornithine. L-Arginine + H2O <=> L-Ornithine + Urea (R00551, EC 3.5.3.1). Catalysed by arginase: Asp14428_66330.
L-Arginine <=> L-Citrulline. L-Arginine + H2O <=> L-Citrulline + Ammonia (R00552, EC 3.5.3.6). Catalysed by arginine deiminase: arcA (Asp14428_48070).
Propanoyl-CoA <=> (S)-Methylmalonyl-CoA. ATP + Propanoyl-CoA + HCO3- <=> ADP + Orthophosphate + (S)-Methylmalonyl-CoA (R01859, EC 6.4.1.3). Catalysed by acetyl-CoA/propionyl-CoA/long-chain acyl-CoA carboxylase, biotin carboxylase, biotin carboxyl carrier protein: Asp14428_55000; propionyl-CoA/long-chain acyl-CoA carboxylase carboxyl transferase subunit: Asp14428_55120.
Prephenate <=> 3-(4-Hydroxyphenyl)pyruvate. Prephenate + NAD+ <=> 3-(4-Hydroxyphenyl)pyruvate + CO2 + NADH + H+ (R01728, EC 1.3.1.12). Catalysed by prephenate dehydrogenase: Asp14428_50220.
Isocitrate <=> Oxalosuccinate. Isocitrate + NADP+ <=> Oxalosuccinate + NADPH + H+ (R01899, EC 1.1.1.42). Catalysed by isocitrate dehydrogenase: icd1 (Asp14428_37230).
Oxalosuccinate <=> 2-Oxoglutarate. Oxalosuccinate <=> 2-Oxoglutarate + CO2 (R00268, EC 1.1.1.42). Catalysed by isocitrate dehydrogenase: icd1.
(S)-Malate <=> Fumarate. (S)-Malate <=> Fumarate + H2O (R01082, EC 4.2.1.2). Catalysed by fumarate hydratase, class I: Asp14428_51770; fumarate hydratase, class II: fumC (Asp14428_51810).
D-Glucose 1-phosphate <=> alpha-D-Glucose 6-phosphate (R00959, EC 5.4.2.2). Catalysed by phosphoglucomutase: Asp14428_04290.
alpha-D-Glucose 6-phosphate <=> beta-D-Glucose 6-phosphate (R02739, EC 5.3.1.9). Catalysed by glucose-6-phosphate isomerase: pgi (Asp14428_00670); glucose/mannose-6-phosphate isomerase: Asp14428_35790.
beta-D-Glucose 6-phosphate <=> D-Glucono-1,5-lactone 6-phosphate. beta-D-Glucose 6-phosphate + NADP+ <=> D-Glucono-1,5-lactone 6-phosphate + NADPH + H+ (R02736, EC 1.1.1.363, 1.1.1.49). Catalysed by glucose-6-phosphate 1-dehydrogenase: zwf_1 (Asp14428_24060), zwf_2 (Asp14428_80480).
D-Glucono-1,5-lactone 6-phosphate <=> 6-Phospho-D-gluconate. D-Glucono-1,5-lactone 6-phosphate + H2O <=> 6-Phospho-D-gluconate (R02035, EC 3.1.1.31). Catalysed by 6-phosphogluconolactonase: pgl (Asp14428_24080); 6-phosphogluconolactonase: Asp14428_32080.
6-Phospho-D-gluconate <=> D-Ribulose 5-phosphate. 6-Phospho-D-gluconate + NADP+ <=> D-Ribulose 5-phosphate + CO2 + NADPH + H+ (R01528, EC 1.1.1.44). Catalysed by 6-phosphogluconate dehydrogenase: gnd (Asp14428_04340), gnD (Asp14428_47110).
6-Phospho-D-gluconate <=> D-Ribulose 5-phosphate. 6-Phospho-D-gluconate + NAD+ <=> D-Ribulose 5-phosphate + CO2 + NADH + H+ (R10221, EC 1.1.1.343). Catalysed by 6-phosphogluconate dehydrogenase: gnd, gnD.
beta-D-Glucose 6-phosphate <=> D-Glucono-1,5-lactone 6-phosphate. beta-D-Glucose 6-phosphate + NAD+ <=> D-Glucono-1,5-lactone 6-phosphate + NADH + H+ (R10907, EC 1.1.1.363). Catalysed by glucose-6-phosphate 1-dehydrogenase: zwf_1, zwf_2.
alpha-D-Glucose 6-phosphate <=> beta-D-Fructose 6-phosphate (R02740, EC 5.3.1.9). Catalysed by glucose-6-phosphate isomerase: pgi; glucose/mannose-6-phosphate isomerase: Asp14428_35790.
alpha-D-Glucose 6-phosphate <=> D-Fructose 6-phosphate (R13199, EC 5.3.1.9). Catalysed by glucose-6-phosphate isomerase: pgi; glucose/mannose-6-phosphate isomerase: Asp14428_35790.
D-Glucose 1-phosphate <=> D-Glucose 6-phosphate (R08639, EC 5.4.2.2). Catalysed by phosphoglucomutase: Asp14428_04290.
D-Glucose 6-phosphate <=> D-Glucose. ATP + D-Glucose <=> ADP + D-Glucose 6-phosphate (R00299, EC 2.7.1.2). Catalysed by glucokinase: Asp14428_26080, Asp14428_51960, Asp14428_80440.
D-Gluconic acid <=> 6-Phospho-D-gluconate. ATP + D-Gluconic acid <=> ADP + 6-Phospho-D-gluconate (R01737, EC 2.7.1.12). Catalysed by gluconokinase: Asp14428_78470.
D-Glucose 6-phosphate <=> D-Fructose 6-phosphate (R00771, EC 5.3.1.9). Catalysed by glucose-6-phosphate isomerase: pgi; glucose/mannose-6-phosphate isomerase: Asp14428_35790.
D-Glucose 6-phosphate <=> 1D-myo-Inositol 3-phosphate (R07324, EC 5.5.1.4). Catalysed by myo-inositol-1-phosphate synthase: Asp14428_04990, Asp14428_47420.
1D-myo-Inositol 3-phosphate <=> myo-Inositol. 1D-myo-Inositol 3-phosphate + H2O <=> myo-Inositol + Orthophosphate (R01187, EC 3.1.3.25). Catalysed by myo-inositol-1(or 4)-monophosphatase: suhB (Asp14428_63680).
myo-Inositol <=> 2,4,6/3,5-Pentahydroxycyclohexanone. myo-Inositol + NAD+ <=> 2,4,6/3,5-Pentahydroxycyclohexanone + NADH + H+ (R01183, EC 1.1.1.18). Catalysed by myo-inositol 2-dehydrogenase / D-chiro-inositol 1-dehydrogenase: iolG (Asp14428_03840).
Starch <=> D-Glucose 1-phosphate. Starch + Orthophosphate <=> Amylose + D-Glucose 1-phosphate (R02111, EC 2.4.1.1). Catalysed by glycogen phosphorylase: Asp14428_05870; 4-alpha-glucanotransferase: malQ (Asp14428_58070).
Starch <=> Maltose + Dextrin. Starch <=> Dextrin + Maltose (R02112, EC 3.2.1.1, 3.2.1.133). Catalysed by alpha-amylase: Asp14428_01450; cyclomaltodextrinase / maltogenic alpha-amylase / neopullulanase: Asp14428_40690; maltose alpha-D-glucosyltransferase / alpha-amylase: Asp14428_58910, treS (Asp14428_78050).
Maltodextrin <=> Maltose. Maltodextrin + H2O <=> Maltose (R11262, EC 3.2.1.1, 3.2.1.133). Catalysed by alpha-amylase: Asp14428_01450; cyclomaltodextrinase / maltogenic alpha-amylase / neopullulanase: Asp14428_40690; maltose alpha-D-glucosyltransferase / alpha-amylase: Asp14428_58910, treS.
alpha,alpha-Trehalose <=> D-Glucose. alpha,alpha-Trehalose + Orthophosphate <=> D-Glucose + beta-D-Glucose 1-phosphate (R02727, EC 2.4.1.64). Catalysed by alpha,alpha-trehalose phosphorylase: Asp14428_42160, Asp14428_64350.
O-Succinyl-L-homoserine <=> Succinate + L-Cystathionine. O-Succinyl-L-homoserine + L-Cysteine <=> L-Cystathionine + Succinate (R03260, EC 2.5.1.48). Catalysed by cystathionine gamma-synthase: Asp14428_36240.
Succinate <=> Succinyl-CoA. ATP + Succinate + CoA <=> ADP + Orthophosphate + Succinyl-CoA (R00405, EC 6.2.1.5). Catalysed by succinyl-CoA synthetase alpha subunit: Asp14428_37320; succinyl-CoA synthetase beta subunit: sucC1 (Asp14428_37330).
Succinate <=> Fumarate. Quinone + Succinate <=> Hydroquinone + Fumarate (R02164, EC 1.3.5.1). Catalysed by succinate dehydrogenase flavoprotein subunit: sdhA_1 (Asp14428_25680), sdhA_2 (Asp14428_56100); succinate dehydrogenase iron-sulfur subunit: sdhB (Asp14428_25690), Asp14428_56090; succinate dehydrogenase cytochrome b subunit: sdhC (Asp14428_25670).
L-Threonine <=> Glycine. L-Threonine <=> Glycine + Acetaldehyde (R00751, EC 4.1.2.48). Catalysed by threonine aldolase: Asp14428_25860, Asp14428_46480.
L-Threonine <=> 2-Oxobutanoate. L-Threonine <=> 2-Oxobutanoate + Ammonia (R00996, EC 4.3.1.19). Catalysed by threonine dehydratase: ilvA.
Penicillin <=> Penicilloic acid. Penicillin + H2O <=> Penicilloic acid (R06363, EC 3.5.2.6). Catalysed by beta-lactamase class A: penP (Asp14428_68140).
Fe-coproporphyrin III <=> Coproporphyrin III. Fe-coproporphyrin III + 2 H+ <=> Coproporphyrin III + Fe2+ (R11329, EC 4.99.1.9). Catalysed by protoporphyrin/coproporphyrin ferrochelatase: hemH.
Aminofructose 6-phosphate <=> Iminoerythrose 4-phosphate. Aminofructose 6-phosphate + D-Ribose 5-phosphate <=> Iminoerythrose 4-phosphate + Sedoheptulose 7-phosphate (R06590, EC 2.2.1.1). Catalysed by transketolase: Asp14428_21620, Asp14428_21630, tktA, Asp14428_48460, Asp14428_48470.
Cadaverine <=> 5-Aminopentanal. Cadaverine + H2O + Oxygen <=> 5-Aminopentanal + Ammonia + Hydrogen peroxide (R06740, EC 1.4.3.21). Catalysed by primary-amine oxidase: Asp14428_00960.
AMP <=> ADP. ATP + AMP <=> 2 ADP (R00127, EC 2.7.4.3). Catalysed by adenylate kinase: adk_1 (Asp14428_38360), adk_2 (Asp14428_72980).
IMP <=> 1-(5'-Phosphoribosyl)-5-formamido-4-imidazolecarboxamide. IMP + H2O <=> 1-(5'-Phosphoribosyl)-5-formamido-4-imidazolecarboxamide (R01127, EC 3.5.4.10). Catalysed by phosphoribosylaminoimidazolecarboxamide formyltransferase / IMP cyclohydrolase: purH (Asp14428_37280).
IMP <=> Xanthosine 5'-phosphate. IMP + NAD+ + H2O <=> Xanthosine 5'-phosphate + NADH + H+ (R01130, EC 1.1.1.205). Catalysed by IMP dehydrogenase: guaB_1 (Asp14428_37620), guaB_2 (Asp14428_37630).
Xanthosine 5'-phosphate <=> Xanthine. Xanthosine 5'-phosphate + Diphosphate <=> Xanthine + 5-Phospho-alpha-D-ribose 1-diphosphate (R02142, EC 2.4.2.8). Catalysed by hypoxanthine phosphoribosyltransferase: hpt (Asp14428_50970), Asp14428_79020.
Xanthosine 5'-phosphate <=> Xanthosine. Xanthosine 5'-phosphate + H2O <=> Xanthosine + Orthophosphate (R02719, EC 3.1.3.5). Catalysed by 5'-nucleotidase: Asp14428_37380; 5'-nucleotidase: Asp14428_23220; 5'/3'-nucleotidase: surE (Asp14428_27910).
L-Asparagine <=> L-Aspartate. L-Asparagine + H2O <=> L-Aspartate + Ammonia (R00485, EC 3.5.1.1). Catalysed by L-asparaginase: ansA (Asp14428_73540).
Sulfate <=> Adenylyl sulfate. ATP + Sulfate <=> Diphosphate + Adenylyl sulfate (R00529, EC 2.7.7.4). Catalysed by sulfate adenylyltransferase subunit 1: Asp14428_54460; sulfate adenylyltransferase subunit 2: Asp14428_54450; sulfate adenylyltransferase: Asp14428_37090.
L-Asparagine <=> L-Aspartate. ATP + L-Aspartate + L-Glutamine + H2O <=> AMP + Diphosphate + L-Asparagine + L-Glutamate (R00578, EC 6.3.5.4). Catalysed by asparagine synthase (glutamine-hydrolysing): Asp14428_07230, asnB_1 (Asp14428_11930), asnB_2 (Asp14428_67170).
Ethanol <=> Acetaldehyde. Ethanol + NAD+ <=> Acetaldehyde + NADH + H+ (R00754, EC 1.1.1.1). Catalysed by alcohol dehydrogenase: Asp14428_17540; S-(hydroxymethyl)glutathione dehydrogenase / alcohol dehydrogenase: Asp14428_55880; acetaldehyde dehydrogenase / alcohol dehydrogenase: adhE (Asp14428_37220); alcohol dehydrogenase, propanol-preferring: Asp14428_08520.
5-Phosphoribosylamine <=> 5-Phospho-alpha-D-ribose 1-diphosphate. 5-Phosphoribosylamine + Diphosphate + L-Glutamate <=> L-Glutamine + 5-Phospho-alpha-D-ribose 1-diphosphate + H2O (R01072, EC 2.4.2.14). Catalysed by amidophosphoribosyltransferase: purF (Asp14428_45760).
L-Leucine <=> 4-Methyl-2-oxopentanoate. L-Leucine + H2O + NAD+ <=> 4-Methyl-2-oxopentanoate + Ammonia + NADH + H+ (R01088, EC 1.4.1.9). Catalysed by leucine dehydrogenase: Asp14428_75530.
L-Leucine <=> 4-Methyl-2-oxopentanoate. L-Leucine + 2-Oxoglutarate <=> 4-Methyl-2-oxopentanoate + L-Glutamate (R01090, EC 2.6.1.42). Catalysed by branched-chain amino acid aminotransferase: Asp14428_60670.
Butanoyl-CoA <=> Crotonoyl-CoA. Butanoyl-CoA + FAD <=> FADH2 + Crotonoyl-CoA (R01175, EC 1.3.8.7). Catalysed by acyl-CoA dehydrogenase: acd_2 (Asp14428_55850), acd_3 (Asp14428_55980).
alpha-D-Glucose <=> beta-D-Glucose (R01602, EC 5.1.3.3). Catalysed by aldose 1-epimerase: galM (Asp14428_42290).
beta-D-Glucose <=> beta-D-Glucose 6-phosphate. ATP + beta-D-Glucose <=> ADP + beta-D-Glucose 6-phosphate (R01600, EC 2.7.1.2). Catalysed by glucokinase: Asp14428_26080, Asp14428_51960, Asp14428_80440.
beta-D-Glucose <=> beta-D-Glucose 6-phosphate. Polyphosphate + beta-D-Glucose <=> Polyphosphate + beta-D-Glucose 6-phosphate (R02187, EC 2.7.1.63). Catalysed by polyphosphate glucokinase: Asp14428_64560, Asp14428_78100.
Apo-[acyl-carrier protein] <=> Acyl-carrier protein. CoA + Apo-[acyl-carrier protein] <=> Adenosine 3',5'-bisphosphate + Acyl-carrier protein (R01625, EC 2.7.8.7). Catalysed by holo-[acyl-carrier protein] synthase: acpS (Asp14428_37900); enterobactin synthetase component D / holo-[acyl-carrier protein] synthase: Asp14428_69420.
alpha-D-Glucose <=> alpha-D-Glucose 6-phosphate. ATP + alpha-D-Glucose <=> ADP + alpha-D-Glucose 6-phosphate (R01786, EC 2.7.1.2). Catalysed by glucokinase: Asp14428_26080, Asp14428_51960, Asp14428_80440.
alpha-D-Glucose <=> alpha-D-Glucose 6-phosphate. Polyphosphate + alpha-D-Glucose <=> Polyphosphate + alpha-D-Glucose 6-phosphate (R02189, EC 2.7.1.63). Catalysed by polyphosphate glucokinase: Asp14428_64560, Asp14428_78100.
N-Acetylornithine <=> N-Acetyl-L-glutamate 5-semialdehyde. N-Acetylornithine + 2-Oxoglutarate <=> N-Acetyl-L-glutamate 5-semialdehyde + L-Glutamate (R02283, EC 2.6.1.11). Catalysed by acetylornithine/N-succinyldiaminopimelate aminotransferase: argD (Asp14428_72770).
Bilirubin beta-diglucuronide <=> D-Urobilinogen. Bilirubin beta-diglucuronide + 2 H2O + 3 Reduced acceptor <=> D-Urobilinogen + 2 D-Glucuronate + 3 Acceptor (R04979, EC 3.2.1.31). Catalysed by beta-glucuronidase: Asp14428_28350.
Prunasin <=> Mandelonitrile. Prunasin + H2O <=> Mandelonitrile + D-Glucose (R02558, EC 3.2.1.21). Catalysed by beta-glucosidase: Asp14428_00800, Asp14428_24200, Asp14428_30110; beta-glucosidase: Asp14428_21090, Asp14428_52590, bglB.
Long-chain alcohol <=> Wax ester. Long-chain acyl-CoA + Long-chain alcohol <=> CoA + Wax ester (R13459, EC 2.3.1.75). Catalysed by wax synthase / diacylglycerol O-acyltransferase: tgs1.
Prunasin <=> Amygdalin. Prunasin + D-Glucose <=> Amygdalin + H2O (R02985, EC 3.2.1.21). Catalysed by beta-glucosidase: Asp14428_00800, Asp14428_24200, Asp14428_30110; beta-glucosidase: Asp14428_21090, Asp14428_52590, bglB.
(S)-3-Hydroxybutanoyl-CoA <=> Crotonoyl-CoA. (S)-3-Hydroxybutanoyl-CoA <=> Crotonoyl-CoA + H2O (R03026, EC 4.2.1.17). Catalysed by enoyl-CoA hydratase: Asp14428_57930, paaG_4 (Asp14428_60200).
(S)-2-Methylbutanoyl-CoA <=> 2-Methylbut-2-enoyl-CoA. (S)-2-Methylbutanoyl-CoA + Acceptor <=> 2-Methylbut-2-enoyl-CoA + Reduced acceptor (R03172, EC 1.3.8.5, 1.3.8.7). Catalysed by acyl-CoA dehydrogenase: acd_2, acd_3; short-chain 2-methylacyl-CoA dehydrogenase: Asp14428_46800.
Links (S)-2-Methylbutanoyl-CoA and CoA. (S)-2-Methylbutanoyl-CoA + Enzyme N6-(dihydrolipoyl)lysine <=> CoA + [Dihydrolipoyllysine-residue (2-methylpropanoyl)transferase] S-(2-methylbutanoyl)dihydrolipoyllysine (R03174, EC 2.3.1.168). Catalysed by 2-oxoisovalerate dehydrogenase E2 component (dihydrolipoyl transacylase): pdhC (Asp14428_15570), Asp14428_46240.
(S,S)-Butane-2,3-diol <=> (S)-Acetoin. (S,S)-Butane-2,3-diol + NAD+ <=> (S)-Acetoin + NADH + H+ (R03707, EC 1.1.1.76). Catalysed by meso-butanediol dehydrogenase / (S,S)-butanediol dehydrogenase / diacetyl reductase: Asp14428_60550.
5-Phosphoribosylamine <=> 5'-Phosphoribosylglycinamide. ATP + 5-Phosphoribosylamine + Glycine <=> ADP + Orthophosphate + 5'-Phosphoribosylglycinamide (R04144, EC 6.3.4.13). Catalysed by phosphoribosylamine---glycine ligase: purD (Asp14428_45870).
5'-Phosphoribosylglycinamide <=> 5'-Phosphoribosyl-N-formylglycinamide. 10-Formyltetrahydrofolate + 5'-Phosphoribosylglycinamide <=> Tetrahydrofolate + 5'-Phosphoribosyl-N-formylglycinamide (R04325, EC 2.1.2.2). Catalysed by phosphoribosylglycinamide formyltransferase 1: purN (Asp14428_37290).
5'-Phosphoribosyl-N-formylglycinamide <=> 2-(Formamido)-N1-(5'-phosphoribosyl)acetamidine. ATP + 5'-Phosphoribosyl-N-formylglycinamide + L-Glutamine + H2O <=> ADP + Orthophosphate + 2-(Formamido)-N1-(5'-phosphoribosyl)acetamidine + L-Glutamate (R04463, EC 6.3.5.3). Catalysed by phosphoribosylformylglycinamidine synthase subunit PurS: purS (Asp14428_45810); phosphoribosylformylglycinamidine synthase subunit PurQ / glutaminase: purL_2; phosphoribosylformylglycinamidine synthase subunit PurL: purL_1 (Asp14428_45790).
2-(Formamido)-N1-(5'-phosphoribosyl)acetamidine <=> Aminoimidazole ribotide. ATP + 2-(Formamido)-N1-(5'-phosphoribosyl)acetamidine <=> ADP + Orthophosphate + Aminoimidazole ribotide (R04208, EC 6.3.3.1). Catalysed by phosphoribosylformylglycinamidine cyclo-ligase: purM (Asp14428_45750).
Aminoimidazole ribotide <=> 5-Carboxyamino-1-(5-phospho-D-ribosyl)imidazole. ATP + Aminoimidazole ribotide + HCO3- <=> ADP + Orthophosphate + 5-Carboxyamino-1-(5-phospho-D-ribosyl)imidazole (R07404, EC 6.3.4.18). Catalysed by 5-(carboxyamino)imidazole ribonucleotide synthase: purK (Asp14428_36120).
5-Carboxyamino-1-(5-phospho-D-ribosyl)imidazole <=> 1-(5-Phospho-D-ribosyl)-5-amino-4-imidazolecarboxylate (R07405, EC 5.4.99.18). Catalysed by 5-(carboxyamino)imidazole ribonucleotide mutase: purE (Asp14428_36110).
1-(5-Phospho-D-ribosyl)-5-amino-4-imidazolecarboxylate <=> 1-(5'-Phosphoribosyl)-5-amino-4-(N-succinocarboxamide)-imidazole. ATP + 1-(5-Phospho-D-ribosyl)-5-amino-4-imidazolecarboxylate + L-Aspartate <=> ADP + Orthophosphate + 1-(5'-Phosphoribosyl)-5-amino-4-(N-succinocarboxamide)-imidazole (R04591, EC 6.3.2.6). Catalysed by phosphoribosylaminoimidazole-succinocarboxamide synthase: purC (Asp14428_49720).
1-(5'-Phosphoribosyl)-5-amino-4-(N-succinocarboxamide)-imidazole <=> 1-(5'-Phosphoribosyl)-5-amino-4-imidazolecarboxamide. 1-(5'-Phosphoribosyl)-5-amino-4-(N-succinocarboxamide)-imidazole <=> Fumarate + 1-(5'-Phosphoribosyl)-5-amino-4-imidazolecarboxamide (R04559, EC 4.3.2.2). Catalysed by adenylosuccinate lyase: Asp14428_45830.
1-(5'-Phosphoribosyl)-5-amino-4-imidazolecarboxamide <=> 1-(5'-Phosphoribosyl)-5-formamido-4-imidazolecarboxamide. 10-Formyltetrahydrofolate + 1-(5'-Phosphoribosyl)-5-amino-4-imidazolecarboxamide <=> Tetrahydrofolate + 1-(5'-Phosphoribosyl)-5-formamido-4-imidazolecarboxamide (R04560, EC 2.1.2.3). Catalysed by phosphoribosylaminoimidazolecarboxamide formyltransferase / IMP cyclohydrolase: purH.
(2S,3S)-3-Hydroxy-2-methylbutanoyl-CoA <=> 2-Methylbut-2-enoyl-CoA. (2S,3S)-3-Hydroxy-2-methylbutanoyl-CoA <=> 2-Methylbut-2-enoyl-CoA + H2O (R04204, EC 4.2.1.17). Catalysed by enoyl-CoA hydratase: Asp14428_57930, paaG_4.
2-Octaprenyl-6-methoxy-1,4-benzoquinone <=> 2-Octaprenyl-3-methyl-6-methoxy-1,4-benzoquinone. 2-Octaprenyl-6-methoxy-1,4-benzoquinone + S-Adenosyl-L-methionine <=> 2-Octaprenyl-3-methyl-6-methoxy-1,4-benzoquinone + S-Adenosyl-L-homocysteine (R04990). Catalysed by demethylmenaquinone methyltransferase / 2-methoxy-6-polyprenyl-1,4-benzoquinol methylase: menG.
2-Octaprenyl-3-methyl-5-hydroxy-6-methoxy-1,4-benzoquinone <=> Ubiquinone-8. 2-Octaprenyl-3-methyl-5-hydroxy-6-methoxy-1,4-benzoquinone + S-Adenosyl-L-methionine <=> Ubiquinone-8 + S-Adenosyl-L-homocysteine (R05614, EC 2.1.1.64). Catalysed by 2-polyprenyl-6-hydroxyphenyl methylase / 3-demethylubiquinone-9 3-methyltransferase: Asp14428_51490.
Butanoyl-CoA <=> Crotonoyl-CoA. Butanoyl-CoA + NADP+ <=> Crotonoyl-CoA + NADPH + H+ (R09738, EC 1.3.1.86). Catalysed by crotonyl-CoA reductase: qor_2 (Asp14428_19720), qor_4 (Asp14428_74420).
dTDP-6-deoxy-beta-L-talose <=> dTDP-L-rhamnose (R10279, EC 5.1.3.25). Catalysed by dTDP-L-rhamnose 4-epimerase: Asp14428_40150.
meso-2,3-Butanediol <=> (R)-Acetoin. meso-2,3-Butanediol + NAD+ <=> (R)-Acetoin + NADH + H+ (R10505, EC 1.1.1.-). Catalysed by meso-butanediol dehydrogenase / (S,S)-butanediol dehydrogenase / diacetyl reductase: Asp14428_60550.
Very-long-chain acyl-CoA <=> Very-long-chain alpha-carboxyacyl-CoA. ATP + Very-long-chain acyl-CoA + HCO3- <=> ADP + Orthophosphate + Very-long-chain alpha-carboxyacyl-CoA (R13256, EC 6.4.1.-). Catalysed by acetyl-CoA/propionyl-CoA/long-chain acyl-CoA carboxylase, biotin carboxylase, biotin carboxyl carrier protein: Asp14428_55000; propionyl-CoA/long-chain acyl-CoA carboxylase carboxyl transferase subunit: Asp14428_55120.
Bilirubin <=> Biliverdin. Bilirubin + Oxidised coenzyme F420-(gamma-Glu)n <=> Biliverdin + Reduced coenzyme F420-(gamma-Glu)n (R12481, EC 1.3.98.-). Catalysed by F420H(2)-dependent biliverdin reductase: Asp14428_80320.
Links Very-long-chain acyl-[acyl-carrier protein] and Very-long-chain trans-2-enoyl-[acyl-carrier protein]. Very-long-chain acyl-[acyl-carrier protein] + NAD+ <=> Very-long-chain trans-2-enoyl-[acyl-carrier protein] + NADH + H+ (R13265, EC 1.3.1.118). Catalysed by meromycolic acid enoyl-[acyl-carrier protein] reductase: Asp14428_15090, Asp14428_23280.
UDP-glucose <=> D-Glucose 1-phosphate. UTP + D-Glucose 1-phosphate <=> Diphosphate + UDP-glucose (R00289, EC 2.7.7.9). Catalysed by UTP--glucose-1-phosphate uridylyltransferase: Asp14428_54010.
D-Fructose <=> D-Fructose 6-phosphate. ATP + D-Fructose <=> ADP + D-Fructose 6-phosphate (R00760, EC 2.7.1.4). Catalysed by fructokinase: Asp14428_23550.
Sucrose <=> D-Fructose. Sucrose + H2O <=> D-Fructose + D-Glucose (R00801, EC 3.2.1.20). Catalysed by alpha-glucosidase: Asp14428_32000, malZ (Asp14428_44110), Asp14428_67360, Asp14428_70100.
UDP-glucose <=> alpha,alpha'-Trehalose 6-phosphate. UDP-glucose + alpha-D-Glucose 6-phosphate <=> UDP + alpha,alpha'-Trehalose 6-phosphate (R02737, EC 2.4.1.15). Catalysed by trehalose 6-phosphate synthase: otsA_1 (Asp14428_26030), otsA_2 (Asp14428_31420).
(S)-3-Methyl-2-oxopentanoic acid + Enzyme N6-(lipoyl)lysine <=> [Dihydrolipoyllysine-residue (2-methylpropanoyl)transferase] S-(2-methylbutanoyl)dihydrolipoyllysine + CO2 (R04225, EC 1.2.4.4). Catalysed by 2-oxoisovalerate dehydrogenase E1 component subunit alpha: Asp14428_15590, pdhA (Asp14428_46220); 2-oxoisovalerate dehydrogenase E1 component subunit beta: Asp14428_15580, Asp14428_46230; 2-oxoisovalerate dehydrogenase E1 component: Asp14428_27620.
Prephytoene diphosphate <=> all-trans-Phytoene + Diphosphate (R07270, EC 2.5.1.32). Catalysed by 15-cis-phytoene synthase: crtB.
Enzyme N6-(dihydrolipoyl)lysine + NAD+ <=> Enzyme N6-(lipoyl)lysine + NADH + H+ (R07618, EC 1.8.1.4). Catalysed by dihydrolipoyl dehydrogenase: pdhD_1.
Long-chain acyl-[acyl-carrier protein] + NAD+ <=> Long-chain trans-2-enoyl-[acyl-carrier protein] + NADH + H+ (R13261, EC 1.3.1.118). Catalysed by meromycolic acid enoyl-[acyl-carrier protein] reductase: Asp14428_15090, Asp14428_23280.

Other genes on the map:
Asp14428_16080: hypothetical protein [K00491; EC 1.14.14.47]
nos (Asp14428_59460): nitric oxide synthase oxygenase [K00491; EC 1.14.14.47]
Asp14428_05830: hypothetical protein [K01006; EC 2.7.9.1]
Asp14428_67190: pyruvate, phosphate dikinase [K01006; EC 2.7.9.1]
Asp14428_21580: acetylglutamate kinase [K05828; EC 2.7.2.17, 2.7.2.19]
argC_1 (Asp14428_21590): N-acetyl-gamma-glutamyl-phosphate/N-acetyl-gamma-aminoadipyl-phosphate reductase [K05829; EC 1.2.1.103, 1.2.1.106]
pvdA (Asp14428_29190): L-ornithine N(5)-monooxygenase [K10531; EC 1.14.13.195, 1.14.13.196]
Asp14428_30130: lysine/ornithine N-monooxygenase [K10531; EC 1.14.13.195, 1.14.13.196]

Modules complete in this genome:
Valine/isoleucine biosynthesis, pyruvate => valine / 2-oxobutanoate => isoleucine (M00019)
C10-C20 isoprenoid biosynthesis, bacteria (M00364)
C10-C20 isoprenoid biosynthesis, archaea (M00365)
Histidine biosynthesis, PRPP => histidine (M00026)
Glyoxylate cycle (M00012)
Pantothenate biosynthesis, valine/L-aspartate => pantothenate (M00119)
Threonine biosynthesis, aspartate => homoserine => threonine (M00018)
Heme biosynthesis, plants and bacteria, glutamate => heme (M00121)
C5 isoprenoid biosynthesis, non-mevalonate pathway (M00096)
Lycopene biosynthesis, geranylgeranyl-PP => lycopene (M00097)
Leucine biosynthesis, 2-oxoisovalerate => 2-oxoisocaproate (M00432)
Siroheme biosynthesis, glutamyl-tRNA => siroheme (M00846)
dTDP-L-Rha biosynthesis, Glc-1P => dTDP-L-Rha (M00793)
Ornithine-ammonia cycle (M00978)

Related pathways:
Glycolysis / Gluconeogenesis; Citrate cycle (TCA cycle); Pentose phosphate pathway; Ascorbate and aldarate metabolism; Ubiquinone and other terpenoid-quinone biosynthesis; Arginine biosynthesis; Purine metabolism; Alanine, aspartate and glutamate metabolism; Tetracycline biosynthesis; Glycine, serine and threonine metabolism; Monobactam biosynthesis; Cysteine and methionine metabolism; Valine, leucine and isoleucine degradation; Valine, leucine and isoleucine biosynthesis; Lysine biosynthesis; Penicillin and cephalosporin biosynthesis; Carbapenem biosynthesis; Prodigiosin biosynthesis; Histidine metabolism; Tryptophan metabolism; Phenylalanine, tyrosine and tryptophan biosynthesis; Novobiocin biosynthesis; Phenazine biosynthesis; Cyanoamino acid metabolism; Starch and sucrose metabolism; Streptomycin biosynthesis; Polyketide sugar unit biosynthesis; Acarbose and validamycin biosynthesis; Glycerophospholipid metabolism; alpha-Linolenic acid metabolism; Glyoxylate and dicarboxylate metabolism; Butanoate metabolism; Riboflavin metabolism; Pantothenate and CoA biosynthesis; Porphyrin metabolism; Terpenoid backbone biosynthesis; Carotenoid biosynthesis; Biosynthesis of various other secondary metabolites; Biosynthesis of various antibiotics; Biosynthesis of various plant secondary metabolites; Biosynthesis of ansamycins; Type I polyketide structures; Biosynthesis of vancomycin group antibiotics; Biosynthesis of type II polyketide backbone; Biosynthesis of type II polyketide products; Biosynthesis of enediyne antibiotics
